AGORA2 Escherichia coli KTE153: Glycine, serine, alanine, and threonine metabolism
Organism: Escherichia coli KTE153
23 reactions and 42 genes.

1. aspartate kinase, irreversible (ASPKi)
   L-aspartate + ATP -> 4-Phospho-L-aspartate + ADP  (cytosol)
   Genes: 1169393.3.116.peg or 1169393.3.4216.peg or 1169393.3.4307.peg

2. aspartate-semialdehyde dehydrogenase (ASAD), EC 1.2.1.11
   L-Aspartate 4-semialdehyde + NADP+ + phosphate <-> 4-Phospho-L-aspartate + H+ + NADPH  (cytosol)
   Genes: 1169393.3.2500_2.peg or 1169393.3.3616_2.peg

3. Choline sulfate sulfohydrolase (CHOLSH), EC 3.1.6.6
   Choline sulfate + H2O -> Choline + H+ + sulfate  (cytosol)
   Genes: WKA_RS04285

4. choline dehydrogenase (CHOLD), EC 1.1.1.-, 1.1.1.1
   Choline + NAD+ -> betaine aldehyde + H+ + NADH  (cytosol)
   Genes: WKA_RS20860 or (WKA_RS16330 or WP_001528388.1 or WKA_RS20790 or WKA_RS19205 or WP_000737369.1 or WKA_RS03260 or WKA_RS04965 or WKA_RS15325 or WP_001620277.1 or WKA_RS01135)

5. betaine-aldehyde dehydrogenase (BETALDHx), EC 1.2.1.8
   betaine aldehyde + H2O + NAD+ -> glycine betaine + 2 H+ + NADH  (cytosol)
   Genes: WKA_RS20855

6. betaine-aldehyde dehydrogenase (BETALDHy), EC 1.2.1.8
   betaine aldehyde + H2O + NADP+ -> glycine betaine + 2 H+ + NADPH  (cytosol)
   Genes: WKA_RS20855

7. homoserine dehydrogenase (NADH) (HSDx), EC 1.1.1.3
   L-homoserine + NAD+ <-> L-Aspartate 4-semialdehyde + H+ + NADH  (cytosol)
   Genes: 1169393.3.116_1.peg or 1169393.3.4216_1.peg

8. homoserine dehydrogenase (NADPH) (HSDy), EC 1.1.1.3
   L-homoserine + NADP+ <-> L-Aspartate 4-semialdehyde + H+ + NADPH  (cytosol)
   Genes: 1169393.3.116.peg or 1169393.3.4216.peg

9. homoserine kinase (HSK), EC 2.7.1.39
   ATP + L-homoserine -> ADP + H+ + O-phosphonato-L-homoserine(2-)  (cytosol)
   Genes: 1169393.3.117_6.peg

10. Threonine Synthase (THRS), EC 4.2.3.1
   H2O + O-phosphonato-L-homoserine(2-) -> phosphate + L-threonine  (cytosol)
   Genes: 1169393.3.118.peg

11. Threonine aldolase (THRAi)
   L-threonine -> Acetaldehyde + Glycine  (cytosol)
   Genes: 1169393.3.969.peg

12. glycine-cleavage complex (GCCa), EC 1.4.4.2
   Glycine + H+ + Lipoylprotein -> S-Aminomethyldihydrolipoylprotein + CO2  (cytosol)
   Genes: WKA_RS08585

13. glycine cleavage complex (GCCb), EC 2.1.2.10
   S-Aminomethyldihydrolipoylprotein + 5,6,7,8-Tetrahydrofolate -> Dihydrolipolprotein + 5,10-Methylenetetrahydrofolate + Ammonium  (cytosol)
   Genes: (WKA_RS08580 and WKA_RS08575) or (WKA_RS10385 or WP_001028626.1)

14. glycine-cleavage complex (GCCc), EC 1.8.1.4
   Dihydrolipolprotein + NAD+ -> H+ + Lipoylprotein + NADH  (cytosol)
   Genes: WKA_RS21760 or (WKA_RS08585 and WKA_RS08580) or (unknown gene and WKA_RS08580 and unknown gene)

15. Glycine Hydroxymethyltransferase, Reversible (GHMT2r), EC 2.1.2.1
   L-serine + 5,6,7,8-Tetrahydrofolate <-> Glycine + H2O + 5,10-Methylenetetrahydrofolate  (cytosol)
   Genes: 1169393.3.2699.peg

16. glycine C-acetyltransferase (GLYAT), EC 2.3.1.29
   Acetyl-CoA + Glycine <-> L-2-amino-3-oxobutanoic acid + CoA  (cytosol)
   Genes: 1169393.3.3147_5.peg or 1169393.3.3859_4.peg

17. L-threonine dehydrogenase (THRD), EC 1.1.1.103
   NAD+ + L-threonine -> L-2-amino-3-oxobutanoic acid + H+ + NADH  (cytosol)
   Genes: 1169393.3.3858.peg

18. L-Threonine Deaminase (THRD_L), EC 4.3.1.19
   L-threonine -> 2-Oxobutanoate + Ammonium  (cytosol)
   Genes: 1169393.3.3297_2.peg or 1169393.3.4029_3.peg

19. O-carbamoyl-L-serine ammonia-lyase (decarboxylating; pyruvate-forming) (OCSERAL)
   H2O + H+ + O-Carbamoyl-L-serine <-> CO2 + 2 Ammonium + Pyruvate  (cytosol)
   Genes: WP_000626404.1

20. 3-Phospho-D-glycerateNAD+ 2-oxidoreductase (PGCDr), EC 1.1.1.95
   3-Phospho-D-glycerate + NAD+ <-> 3-phosphonatooxypyruvate(3-) + H+ + NADH  (cytosol)
   Genes: 1169393.3.2952.peg

21. Phosphoserine Transaminase (PSERT), EC 2.6.1.52
   3-phosphonatooxypyruvate(3-) + L-glutamate -> 2-Oxoglutarate + O-Phospho-L-serine  (cytosol)
   Genes: 1169393.3.1006_2.peg

22. Phosphoserine Phosphatase (L-Serine) (PSP_L), EC 3.1.3.3
   H2O + O-Phospho-L-serine -> phosphate + L-serine  (cytosol)
   Genes: 1169393.3.2710_6.peg or 1169393.3.97_4.peg

23. d_Serine deaminase (SERD_D), EC 4.3.1.18
   D-serine -> Ammonium + Pyruvate  (cytosol)
   Genes: WP_000426391.1 or WKA_RS10930

Genes: 1169393.3.2500_2.peg, 1169393.3.3616_2.peg, 1169393.3.116.peg, 1169393.3.4216.peg, 1169393.3.4307.peg, WKA_RS20855, WKA_RS20860, WKA_RS16330, WP_001528388.1, WKA_RS20790, WKA_RS19205, WP_000737369.1, WKA_RS03260, WKA_RS04965, WKA_RS15325, WP_001620277.1, WKA_RS01135, WKA_RS04285, WKA_RS08585, WKA_RS08580, WKA_RS08575, WKA_RS10385, WP_001028626.1, WKA_RS21760, 1169393.3.2699.peg, 1169393.3.3147_5.peg, 1169393.3.3859_4.peg, 1169393.3.116_1.peg, 1169393.3.4216_1.peg, 1169393.3.117_6.peg, WP_000626404.1, 1169393.3.2952.peg, 1169393.3.1006_2.peg, 1169393.3.2710_6.peg, 1169393.3.97_4.peg, WP_000426391.1, WKA_RS10930, 1169393.3.969.peg, 1169393.3.3858.peg, 1169393.3.3297_2.peg, 1169393.3.4029_3.peg, 1169393.3.118.peg